Transport in Saccharomyces cerevisiae S288C
Subsystem of Results_151012_ethanol_0.25_iMM904_NADcorrected_1127_FTHFLm (tlawrence3/Tasmanian-Devil), a genome-scale metabolic model of Saccharomyces cerevisiae S288C. It holds 18 reactions and 15 genes.
The model file names no subsystems; reactions are grouped by the subsystem or pathway that their identifiers have in BiGG, VMH, KEGG or MetaCyc, so a group may be only a fragment of its pathway.

1. L aspartate reversible transport via proton symport (R_ASPt2r)
   L_Aspartate [extracellular space] + H [extracellular space] <-> L_Aspartate [cytosol] + H [cytosol]
   Genes: AGP3 [YFL055W] or GAP1 [YKR039W] or DIP5 [YPL265W]

2. R R  butanediol transport (R_BTDt_RR)
   R R 2 3 Butanediol [cytosol] <-> R R 2 3 Butanediol [extracellular space]

3. Cytosine transport in via proton symport (R_CSNt2)
   Cytosine [extracellular space] + H [extracellular space] -> Cytosine [cytosol] + H [cytosol]
   Genes: FCY2 [YER056C] or FCY21 [YER060W] or FCY22 [YER060W-A] or TPN1 [YGL186C]

4. Cytidine transport in via proton symport (R_CYTDt2)
   Cytidine [extracellular space] + H [extracellular space] -> Cytidine [cytosol] + H [cytosol]
   Genes: FUN26 [YAL022C]

5. Fumarate reversible transport via symport (R_FUMt2r)
   Fumarate [extracellular space] + H [extracellular space] <-> Fumarate [cytosol] + H [cytosol]

6. L glutamate transport via proton symport  reversible (R_GLUt2r)
   L_Glutamate [extracellular space] + H [extracellular space] <-> L_Glutamate [cytosol] + H [cytosol]
   Genes: AGP3 [YFL055W] or STL1 [YDR536W] or GAP1 [YKR039W] or AGP1 [YCL025C] or DIP5 [YPL265W]

7. Indoleacetaldehyde transport  extracellular (R_ID3ACALDt)
   Indole 3 acetaldehyde [cytosol] <-> Indole 3 acetaldehyde [extracellular space]

8. L isoleucine reversible transport via proton symport (R_ILEt2r)
   H [extracellular space] + L_Isoleucine [extracellular space] <-> H [cytosol] + L_Isoleucine [cytosol]
   Genes: TAT1 [YBR069C] or GAP1 [YKR039W] or AGP1 [YCL025C] or BAP2 [YBR068C] or BAP3 [YDR046C]

9. Inosine transport in via proton symport (R_INSt2)
   H [extracellular space] + Inosine [extracellular space] -> H [cytosol] + Inosine [cytosol]

10. L leucine reversible transport via proton symport (R_LEUt2r)
   H [extracellular space] + L_Leucine [extracellular space] <-> H [cytosol] + L_Leucine [cytosol]
   Genes: TAT1 [YBR069C] or GAP1 [YKR039W] or AGP1 [YCL025C] or BAP2 [YBR068C] or BAP3 [YDR046C] or GNP1 [YDR508C]

11. L malate reversible transport via proton symport (R_MALt2r)
   H [extracellular space] + L_Malate [extracellular space] <-> H [cytosol] + L_Malate [cytosol]

12. L phenylalanine reversible transport via proton symport (R_PHEt2r)
   H [extracellular space] + L_Phenylalanine [extracellular space] <-> H [cytosol] + L_Phenylalanine [cytosol]
   Genes: GAP1 [YKR039W] or AGP1 [YCL025C] or TAT2 [YOL020W] or BAP2 [YBR068C] or BAP3 [YDR046C]

13. Riboflavin transport in via proton symport (R_RIBFLVt2)
   H [extracellular space] + Riboflavin [extracellular space] -> H [cytosol] + Riboflavin [cytosol]

14. L serine reversible transport via proton symport (R_SERt2r)
   H [extracellular space] + L_Serine [extracellular space] <-> H [cytosol] + L_Serine [cytosol]
   Genes: AGP3 [YFL055W] or AGP1 [YCL025C] or GNP1 [YDR508C] or GAP1 [YKR039W] or DIP5 [YPL265W]

15. Thymidine transport in via proton symport (R_THMDt2)
   H [extracellular space] + Thymidine [extracellular space] -> H [cytosol] + Thymidine [cytosol]

16. L tryptophan reversible transport via proton symport (R_TRPt2r)
   H [extracellular space] + L_Tryptophan [extracellular space] <-> H [cytosol] + L_Tryptophan [cytosol]
   Genes: TAT1 [YBR069C] or GAP1 [YKR039W] or TAT2 [YOL020W] or BAP2 [YBR068C] or BAP3 [YDR046C]

17. L tyrosine reversible transport via proton symport (R_TYRt2r)
   H [extracellular space] + L_Tyrosine [extracellular space] <-> H [cytosol] + L_Tyrosine [cytosol]
   Genes: TAT1 [YBR069C] or GAP1 [YKR039W] or AGP1 [YCL025C] or BAP2 [YBR068C] or TAT2 [YOL020W] or BAP3 [YDR046C] or AGP1 [YCL025C]

18. L valine reversible transport via proton symport (R_VALt2r)
   H [extracellular space] + L_Valine [extracellular space] <-> H [cytosol] + L_Valine [cytosol]
   Genes: GAP1 [YKR039W] or AGP1 [YCL025C] or BAP3 [YDR046C] or TAT1 [YBR069C] or BAP2 [YBR068C]

Genes: AGP3, GAP1, DIP5, FCY2, FCY21, FCY22, TPN1, FUN26, STL1, AGP1, TAT1, BAP2, BAP3, GNP1, TAT2